One subsystem of EMBL GEMs Bacillus clausii KSM K16, a genome-scale metabolic model of Bacillus clausii KSM K16: 3 reactions and 8 genes.
The model file names no subsystems; reactions are grouped by the subsystem or pathway that their identifiers have in BiGG, VMH, KEGG or MetaCyc, so a group may be only a fragment of its pathway.

- D-Fructose 1-phosphate ⇌ Dihydroxyacetone phosphate + D-Glyceraldehyde in the cytosol. D Fructose 1 phosphate D glyceraldehyde 3 phosphate lyase (EC 4.1.2.13), encoded by WP_011245289.1 or WP_011245713.1 or WP_011248717.1.
- H+ [extracellular space] + L-Rhamnose [extracellular space] → H+ [cytosol] + L-Rhamnose [cytosol]. L-rhamnose transport via proton symport, encoded by WP_011245238.1.
- NAD+ + D-Sorbitol → D-Fructose + H+ + NADH in the cytosol. D sorbitol dehydrogenase  D fructose producing (EC 1.1.1.15), encoded by WP_011245894.1 or WP_011248181.1 or WP_011248183.1 or WP_011248914.1.

Subsystem: Fructose and mannose metabolism